GCA_000024265.1 (dienerlab/2026_strain_course): guanosine deoxyribonucleotides de novo biosynthesis II
Organism: an organism or community that the file does not name
21 reactions and 3 genes.

reaction | equation | compartment | EC | gene rule | PMID
ATP:2'-deoxy-5-hydroxymethylcytidine-5'-diphosphate phosphotransferase | ATP + 2'-Deoxy-5-hydroxymethylcytidine-5'-diphosphate <-> ADP + 2'-Deoxy-5-hydroxymethylcytidine-5'-triphosphate | cytosol | 2.7.4.6 | - | -
ATP:UDP phosphotransferase | ATP + UDP <-> ADP + UTP | cytosol | 2.7.4.6 | - | -
Anaerobic Uridine desoxribonucleotide-triphosphate reductase | H+ + UTP + Formate -> H2O + CO2 + dUTP | cytosol | 1.1.98.6 | CP001726_1_2567 | -
ATP:dUDP phosphotransferase | ATP + dUDP <-> ADP + dUTP | cytosol | 2.7.4.6 | - | -
ATP:GDP phosphotransferase | ATP + GDP <-> ADP + GTP | cytosol | 2.7.4.6 | - | -
ATP:nucleoside-diphosphate phosphotransferase | ATP + NDP <-> ADP + NTP | cytosol | 2.7.4.6 | - | -
ATP:CDP phosphotransferase | ATP + CDP <-> ADP + CTP | cytosol | 2.7.4.6 | - | -
Anaerobic Cytosine desoxribonucleotide-triphosphate reductase | H+ + Formate + CTP -> H2O + CO2 + dCTP | cytosol | 1.1.98.6 | CP001726_1_2567 | -
ATP:dCDP phosphotransferase | ATP + dCDP <-> ADP + dCTP | cytosol | 2.7.4.6 | - | -
ATP:IDP phosphotransferase | ATP + IDP <-> ADP + ITP | cytosol | 2.7.4.6 | - | -
ATP:dTDP phosphotransferase | ATP + dTDP <-> ADP + TTP | cytosol | 2.7.4.6 | - | -
ATP:dIDP phosphotransferase | ATP + dIDP <-> ADP + dITP | cytosol | 2.7.4.6 | - | -
Anaerobic Adenosine desoxribonucleotide-triphosphate reductase | H+ + ATP + Formate -> H2O + CO2 + dATP | cytosol | 1.1.98.6 | CP001726_1_2567 | -
ATP:dADP phosphotransferase | ATP + dADP <-> ADP + dATP | cytosol | 2.7.4.6 | - | -
Anaerobic Guanine desoxribonucleotide-triphosphate reductase | H+ + GTP + Formate -> H2O + CO2 + dGTP | cytosol | 1.1.98.6 | CP001726_1_2567 | -
ATP:dGDP phosphotransferase | ATP + dGDP <-> ADP + dGTP | cytosol | 2.7.4.6 | - | -
2'-Deoxyadenosine 5'-diphosphate:oxidized-thioredoxin 2'-oxidoreductase | ADP + trdrd -> H2O + dADP + trdox | cytosol | 1.17.4.1 | CP001726_1_2284 and CP001726_1_2285 | -
2'-Deoxyribonucleoside diphosphate:oxidized-thioredoxin 2'-oxidoreductase | H2O + trdox + 2'-Deoxyribonucleoside diphosphate <-> trdrd + Ribonucleoside diphosphate | cytosol | 1.17.4.1 | CP001726_1_2284 and CP001726_1_2285 | -
2'-Deoxyguanosine 5'-diphosphate:oxidized-thioredoxin 2'-oxidoreductase | GDP + trdrd -> H2O + dGDP + trdox | cytosol | 1.17.4.1 | CP001726_1_2284 and CP001726_1_2285 | -
2'-Deoxyuridine 5'-diphosphate:oxidized-thioredoxin 2'-oxidoreductase | UDP + trdrd -> H2O + dUDP + trdox | cytosol | 1.17.4.1 | CP001726_1_2284 and CP001726_1_2285 | -
2'-Deoxycytidine diphosphate:oxidized-thioredoxin 2'-oxidoreductase | CDP + trdrd -> H2O + dCDP + trdox | cytosol | 1.17.4.1 | CP001726_1_2284 and CP001726_1_2285 | -

Genes: CP001726_1_2284, CP001726_1_2285, CP001726_1_2567